Ascorbate and aldarate metabolism in an organism or community that the file does not name
Subsystem of Model Exported from COBRA Toolbox (emilpaulitz/PCM), a genome-scale metabolic model of an organism or community that the file does not name. It holds 4 reactions and 17 genes.

- D-Mannose 1-phosphate + GDP-L-galactose → beta-L-Galactose 1-phosphate + GDP-mannose in the chloroplast. GDP-beta-L-galactose:hexose 1-phosphate guanylyltransferase (EC 2.7.7.69), encoded by Potri.001G355600 or Potri.011G087200 or Potri.017G126100. Evidence and GPR from Uniprot or BRENDA
- Adenosine 5-triphosphate + H+, proton + D-Glucuronate → Adenosine 5-diphosphate + D-Glucuronate 1-phosphate in the chloroplast. ATP:D-glucuronate 1-phosphotransferase (EC 2.7.1.43), encoded by Potri.001G343400. Evidence and GPR from Uniprot or BRENDA
- H2O, water + 2 NAD+ + UDP-Glucose → 2 NADH + UDP-glucuronate in the chloroplast. UDP-glucose:NAD+ 6-oxidoreductase (EC 1.1.1.22), encoded by Potri.008G094300 or Potri.010G159800 or Potri.017G092000 or Potri.004G118600. Evidence and GPR from Uniprot or BRENDA
- UDP-glucuronate ⇌ UDP-D-galacturonate in the chloroplast. UDP-glucuronate 4-epimerase (EC 5.1.3.6), encoded by Potri.006G178500 or Potri.002G116800 or Potri.002G146500 or Potri.001G320000 or Potri.014G068400 or Potri.003G114600 or Potri.018G100400 or Potri.012G128200 or Potri.017G059100. Evidence and GPR from Uniprot or BRENDA